pairedModel_3B05_Kbase.sbml_5D01_Kbase (ashi198/FBA_analysis): Transport (part 2 of 3)
Organism: an organism or community that the file does not name
254 reactions.
The model file names no subsystems; reactions are grouped by the subsystem or pathway that their identifiers have in BiGG, VMH, KEGG or MetaCyc, so a group may be only a fragment of its pathway.

100. Urea ABC transport (3B05_Kbase.sbml_R_rxn05157_c0)
   ATP [cytosol_0] + H2O [cytosol_0] + Urea [extracellular space] -> H plus [cytosol_0] + ADP [cytosol_0] + Phosphate [cytosol_0] + Urea [cytosol_0]
   Note: PROTEIN_ASSOCIATION:((3B05.fsa_assembly.RAST.CDS.2817 or 3B05.fsa_assembly.RAST.CDS.566) or (3B05.fsa_assembly.RAST.CDS.2818 or 3B05.fsa_assembly.RAST.CDS.565) or (3B05.fsa_assembly.RAST.CDS.2815 or 3B05.fsa_assembly.RAST.CDS.568) or (3B05.fsa_assembly.RAST.CDS.2816 or 3B05.fsa_assembly.RAST.CDS.567) or (3B05.fsa_assembly.RAST.CDS.2814 or 3B05.fsa_assembly.RAST.CDS.569))

101. nonpolar amino acid transporting ATPase (3B05_Kbase.sbml_R_rxn05161_c0)
   ATP [cytosol_0] + H2O [cytosol_0] + L Leucine [extracellular space] -> H plus [cytosol_0] + ADP [cytosol_0] + Phosphate [cytosol_0] + L Leucine [cytosol_0]
   Note: PROTEIN_ASSOCIATION:(3B05.fsa_assembly.RAST.CDS.1816 or 3B05.fsa_assembly.RAST.CDS.869 or 3B05.fsa_assembly.RAST.CDS.866 or 3B05.fsa_assembly.RAST.CDS.868 or (3B05.fsa_assembly.RAST.CDS.1815 or 3B05.fsa_assembly.RAST.CDS.867) or 3B05.fsa_assembly.RAST.CDS.870)

102. oligopeptide transporting ATPase (3B05_Kbase.sbml_R_rxn05539_c0)
   ATP [cytosol_0] + H2O [cytosol_0] + Cys Gly [extracellular space] -> H plus [cytosol_0] + ADP [cytosol_0] + Phosphate [cytosol_0] + Cys Gly [cytosol_0]
   Note: PROTEIN_ASSOCIATION:(3B05.fsa_assembly.RAST.CDS.3006 or 3B05.fsa_assembly.RAST.CDS.3008 or 3B05.fsa_assembly.RAST.CDS.3010)

103. transport of r 3 hydroxybutanoate extraorganism cytosolpassive (3B05_Kbase.sbml_R_rxn12405_c0)
   R 3 Hydroxybutanoate [extracellular space] <-> R 3 Hydroxybutanoate [cytosol_0]
   Note: PROTEIN_ASSOCIATION:3B05.fsa_assembly.RAST.CDS.3104

104. TRANS RXN 173ce (3B05_Kbase.sbml_R_rxn05466_c0)
   NH3 [extracellular space] <-> NH3 [cytosol_0]
   Note: PROTEIN_ASSOCIATION:(3B05.fsa_assembly.RAST.CDS.2531 or 3B05.fsa_assembly.RAST.CDS.1432)

105. nickel transport via ABC system (3B05_Kbase.sbml_R_rxn05174_c0)
   ATP [cytosol_0] + H2O [cytosol_0] + Ni2 plus [extracellular space] -> H plus [cytosol_0] + ADP [cytosol_0] + Phosphate [cytosol_0] + Ni2 plus [cytosol_0]
   Note: PROTEIN_ASSOCIATION:(3B05.fsa_assembly.RAST.CDS.3009 or (3B05.fsa_assembly.RAST.CDS.1269 or 3B05.fsa_assembly.RAST.CDS.3007))

106. ATP phosphohydrolase polar amino acid importing (3B05_Kbase.sbml_R_rxn05164_c0)
   ATP [cytosol_0] + H2O [cytosol_0] + L Histidine [extracellular space] -> H plus [cytosol_0] + ADP [cytosol_0] + Phosphate [cytosol_0] + L Histidine [cytosol_0]
   Note: PROTEIN_ASSOCIATION:3B05.fsa_assembly.RAST.CDS.1381

107. ATP phosphohydrolase taurine importing (3B05_Kbase.sbml_R_rxn05172_c0)
   ATP [cytosol_0] + H2O [cytosol_0] + Taurine [extracellular space] -> H plus [cytosol_0] + ADP [cytosol_0] + Phosphate [cytosol_0] + Taurine [cytosol_0]
   Note: PROTEIN_ASSOCIATION:(3B05.fsa_assembly.RAST.CDS.1761 or 3B05.fsa_assembly.RAST.CDS.1762 or 3B05.fsa_assembly.RAST.CDS.1763)

108. putrescine transport via ABC system (3B05_Kbase.sbml_R_rxn05163_c0)
   ATP [cytosol_0] + H2O [cytosol_0] + Putrescine [extracellular space] -> H plus [cytosol_0] + ADP [cytosol_0] + Phosphate [cytosol_0] + Putrescine [cytosol_0]
   Note: PROTEIN_ASSOCIATION:(((3B05.fsa_assembly.RAST.CDS.518 or 3B05.fsa_assembly.RAST.CDS.440) and 3B05.fsa_assembly.RAST.CDS.242 and (3B05.fsa_assembly.RAST.CDS.441 or 3B05.fsa_assembly.RAST.CDS.519) and (3B05.fsa_assembly.RAST.CDS.517 or 3B05.fsa_assembly.RAST.CDS.439)) or (3B05.fsa_assembly.RAST.CDS.1170 or 3B05.fsa_assembly.RAST.CDS.239) or (3B05.fsa_assembly.RAST.CDS.520 or 3B05.fsa_assembly.RAST.CDS.442))

109. ATP phosphohydrolase disaccharide importing (3B05_Kbase.sbml_R_rxn05608_c0)
   ATP [cytosol_0] + H2O [cytosol_0] + Amylotriose [extracellular space] -> H plus [cytosol_0] + ADP [cytosol_0] + Phosphate [cytosol_0] + Amylotriose [cytosol_0]
   Note: PROTEIN_ASSOCIATION:3B05.fsa_assembly.RAST.CDS.245

110. Heme transport via ABC system (3B05_Kbase.sbml_R_rxn05148_c0)
   ATP [cytosol_0] + H2O [cytosol_0] + Heme [extracellular space] -> H plus [cytosol_0] + ADP [cytosol_0] + Phosphate [cytosol_0] + Heme [cytosol_0]
   Note: PROTEIN_ASSOCIATION:(3B05.fsa_assembly.RAST.CDS.355 or 3B05.fsa_assembly.RAST.CDS.357 or 3B05.fsa_assembly.RAST.CDS.354 or 3B05.fsa_assembly.RAST.CDS.356)

111. TRANS RXNAVI 26732cebrachyexpCPD 3609 (3B05_Kbase.sbml_R_rxn05170_c0)
   ATP [cytosol_0] + H2O [cytosol_0] + Maltose [extracellular space] -> H plus [cytosol_0] + ADP [cytosol_0] + Phosphate [cytosol_0] + Maltose [cytosol_0]
   Note: PROTEIN_ASSOCIATION:(3B05.fsa_assembly.RAST.CDS.245 or (3B05.fsa_assembly.RAST.CDS.240 or 3B05.fsa_assembly.RAST.CDS.1205 or 3B05.fsa_assembly.RAST.CDS.1169) or (3B05.fsa_assembly.RAST.CDS.1168 or 3B05.fsa_assembly.RAST.CDS.2723 or 3B05.fsa_assembly.RAST.CDS.1204))

112. Arsenate transporter (3B05_Kbase.sbml_R_rxn05506_c0)
   Arsenate [cytosol_0] -> Arsenate [extracellular space]
   Note: PROTEIN_ASSOCIATION:3B05.fsa_assembly.RAST.CDS.2793

113. Glycine betaine transport via ABC system (3B05_Kbase.sbml_R_rxn05181_c0)
   ATP [cytosol_0] + H2O [cytosol_0] + BET [extracellular space] -> H plus [cytosol_0] + ADP [cytosol_0] + Phosphate [cytosol_0] + BET [cytosol_0]
   Note: PROTEIN_ASSOCIATION:(3B05.fsa_assembly.RAST.CDS.3242 or 3B05.fsa_assembly.RAST.CDS.3243 or 3B05.fsa_assembly.RAST.CDS.3244)

114. sulfate transporting ATPase (3B05_Kbase.sbml_R_rxn05153_c0)
   ATP [cytosol_0] + H2O [cytosol_0] + Sulfate [extracellular space] -> H plus [cytosol_0] + ADP [cytosol_0] + Phosphate [cytosol_0] + Sulfate [cytosol_0]
   Note: PROTEIN_ASSOCIATION:3B05.fsa_assembly.RAST.CDS.1848

115. ATP phosphohydrolase ferric ion transporting (3B05_Kbase.sbml_R_rxn05195_c0)
   ATP [cytosol_0] + H2O [cytosol_0] + fe3 [extracellular space] -> H plus [cytosol_0] + ADP [cytosol_0] + Phosphate [cytosol_0] + fe3 [cytosol_0]
   Note: PROTEIN_ASSOCIATION:Unknown

116. nonpolar amino acid transporting ATPase (3B05_Kbase.sbml_R_rxn05165_c0)
   ATP [cytosol_0] + H2O [cytosol_0] + L Proline [extracellular space] -> H plus [cytosol_0] + ADP [cytosol_0] + Phosphate [cytosol_0] + L Proline [cytosol_0]
   Note: PROTEIN_ASSOCIATION:(3B05.fsa_assembly.RAST.CDS.3242 or 3B05.fsa_assembly.RAST.CDS.3243 or 3B05.fsa_assembly.RAST.CDS.3244)

117. cobalt Co plus 2 transport via diffusion extracellular to periplasm (3B05_Kbase.sbml_R_rxn08241_c0)
   Co2 plus [cytosol_0] <-> Co2 plus [extracellular space]
   Note: PROTEIN_ASSOCIATION:3B05.fsa_assembly.RAST.CDS.823

118. chloride Cl 1 transport via diffusion extracellular to periplasm (3B05_Kbase.sbml_R_rxn08234_c0)
   Cl [cytosol_0] <-> Cl [extracellular space]
   Note: PROTEIN_ASSOCIATION:(3B05.fsa_assembly.RAST.CDS.1466 or 3B05.fsa_assembly.RAST.CDS.1466)

119. Mercury Hg plus 2 ABC transporter periplasm (3B05_Kbase.sbml_R_rxn08715_c0)
   ATP [cytosol_0] + H2O [cytosol_0] + Hg2 plus [cytosol_0] -> H plus [cytosol_0] + ADP [cytosol_0] + Phosphate [cytosol_0] + Hg2 plus [extracellular space]
   Note: PROTEIN_ASSOCIATION:3B05.fsa_assembly.RAST.CDS.1568

120. ATP phosphohydrolase polar amino acid importing (3B05_Kbase.sbml_R_rxn05154_c0)
   ATP [cytosol_0] + H2O [cytosol_0] + L Arginine [extracellular space] -> H plus [cytosol_0] + ADP [cytosol_0] + Phosphate [cytosol_0] + L Arginine [cytosol_0]
   Note: PROTEIN_ASSOCIATION:3B05.fsa_assembly.RAST.CDS.1384

121. maltohexaose transport via ABC system periplasm (3B05_Kbase.sbml_R_rxn08869_c0)
   ATP [cytosol_0] + H2O [cytosol_0] + Maltohexaose [extracellular space] -> H plus [cytosol_0] + ADP [cytosol_0] + Phosphate [cytosol_0] + Maltohexaose [cytosol_0]
   Note: PROTEIN_ASSOCIATION:3B05.fsa_assembly.RAST.CDS.245

122. nonpolar amino acid transporting ATPase (3B05_Kbase.sbml_R_rxn05179_c0)
   ATP [cytosol_0] + H2O [cytosol_0] + L Isoleucine [extracellular space] -> H plus [cytosol_0] + ADP [cytosol_0] + Phosphate [cytosol_0] + L Isoleucine [cytosol_0]
   Note: PROTEIN_ASSOCIATION:(3B05.fsa_assembly.RAST.CDS.869 or 3B05.fsa_assembly.RAST.CDS.866 or 3B05.fsa_assembly.RAST.CDS.868 or (3B05.fsa_assembly.RAST.CDS.1815 or 3B05.fsa_assembly.RAST.CDS.867) or 3B05.fsa_assembly.RAST.CDS.870)

123. Vitamin ABC transport (3B05_Kbase.sbml_R_rxn05187_c0)
   ATP [cytosol_0] + H2O [cytosol_0] + Vitamin B12 [extracellular space] -> H plus [cytosol_0] + ADP [cytosol_0] + Phosphate [cytosol_0] + Vitamin B12 [cytosol_0]
   Note: PROTEIN_ASSOCIATION:3B05.fsa_assembly.RAST.CDS.3024

124. ATP phosphohydrolase polar amino acid importing (3B05_Kbase.sbml_R_rxn05155_c0)
   ATP [cytosol_0] + H2O [cytosol_0] + L Glutamine [extracellular space] -> H plus [cytosol_0] + ADP [cytosol_0] + Phosphate [cytosol_0] + L Glutamine [cytosol_0]
   Note: PROTEIN_ASSOCIATION:3B05.fsa_assembly.RAST.CDS.2747

125. nonpolar amino acid transporting ATPase (3B05_Kbase.sbml_R_rxn05168_c0)
   ATP [cytosol_0] + H2O [cytosol_0] + L Valine [extracellular space] -> H plus [cytosol_0] + ADP [cytosol_0] + Phosphate [cytosol_0] + L Valine [cytosol_0]
   Note: PROTEIN_ASSOCIATION:(3B05.fsa_assembly.RAST.CDS.869 or 3B05.fsa_assembly.RAST.CDS.866 or 3B05.fsa_assembly.RAST.CDS.868 or (3B05.fsa_assembly.RAST.CDS.867 or 3B05.fsa_assembly.RAST.CDS.1815) or 3B05.fsa_assembly.RAST.CDS.870)

126. Methanol diffusion (3B05_Kbase.sbml_R_rxn10570_c0)
   Methanol [extracellular space] <-> Methanol [cytosol_0]
   Note: PROTEIN_ASSOCIATION:Unknown

127. thiamine transport via ABC system (3B05_Kbase.sbml_R_rxn05177_c0)
   ATP [cytosol_0] + H2O [cytosol_0] + Thiamin [extracellular space] -> H plus [cytosol_0] + ADP [cytosol_0] + Phosphate [cytosol_0] + Thiamin [cytosol_0]
   Note: PROTEIN_ASSOCIATION:(3B05.fsa_assembly.RAST.CDS.1076 and 3B05.fsa_assembly.RAST.CDS.1078 and 3B05.fsa_assembly.RAST.CDS.1077)

128. tungstate transport via ABC system periplasm (3B05_Kbase.sbml_R_rxn09333_c0)
   ATP [cytosol_0] + H2O [cytosol_0] + tungstate [extracellular space] -> H plus [cytosol_0] + ADP [cytosol_0] + Phosphate [cytosol_0] + tungstate [cytosol_0]
   Note: PROTEIN_ASSOCIATION:(3B05.fsa_assembly.RAST.CDS.3383 or 3B05.fsa_assembly.RAST.CDS.3382)

129. TRANS RXNAVI 26732cebrachyexpGLYCEROL (3B05_Kbase.sbml_R_rxn29769_c0)
   ATP [cytosol_0] + H2O [cytosol_0] + Glycerol [extracellular space] -> H plus [cytosol_0] + ADP [cytosol_0] + Phosphate [cytosol_0] + Glycerol [cytosol_0]
   Note: PROTEIN_ASSOCIATION:(3B05.fsa_assembly.RAST.CDS.2574 or 3B05.fsa_assembly.RAST.CDS.2577 or 3B05.fsa_assembly.RAST.CDS.2576 or 3B05.fsa_assembly.RAST.CDS.2571 or 3B05.fsa_assembly.RAST.CDS.2575)

130. Adenosylcobalamin transport via ABC system periplasm (3B05_Kbase.sbml_R_rxn08070_c0)
   ATP [cytosol_0] + H2O [cytosol_0] + Calomide [extracellular space] -> H plus [cytosol_0] + ADP [cytosol_0] + Phosphate [cytosol_0] + Calomide [cytosol_0]
   Note: PROTEIN_ASSOCIATION:3B05.fsa_assembly.RAST.CDS.3024

131. D alanyl D alanine DalaDala transport via ABC system periplasm (3B05_Kbase.sbml_R_rxn08098_c0)
   ATP [cytosol_0] + H2O [cytosol_0] + Ala [extracellular space] -> H plus [cytosol_0] + ADP [cytosol_0] + Phosphate [cytosol_0] + Ala [cytosol_0]
   Note: PROTEIN_ASSOCIATION:(3B05.fsa_assembly.RAST.CDS.3006 or 3B05.fsa_assembly.RAST.CDS.3008 or 3B05.fsa_assembly.RAST.CDS.3010)

132. Nicotinate transport Plasma membrane (3B05_Kbase.sbml_R_rxn05310_c0)
   Niacin [extracellular space] <-> Niacin [cytosol_0]
   Note: PROTEIN_ASSOCIATION:Unknown

133. Pyridoxal transport (3B05_Kbase.sbml_R_rxn12666_c0)
   Pyridoxal [extracellular space] <-> Pyridoxal [cytosol_0]
   Note: PROTEIN_ASSOCIATION:Unknown

134. 1 2 diacylglycerol transport via flipping periplasm to cytoplasm n C18 0 (3B05_Kbase.sbml_R_rxn07917_c0)
   1 2 Diacyl sn glycerol dioctadecanoyl [extracellular space] -> 1 2 Diacyl sn glycerol dioctadecanoyl [cytosol_0]
   Note: PROTEIN_ASSOCIATION:Unknown

135. TRANS RXNBWI 115401cemaizeexpOH (5D01_Kbase.sbml_R_rxn05319_c0)
   H2O [extracellular space] <-> H2O [cytosol_0]
   Note: PROTEIN_ASSOCIATION:5D01.fsa_assembly.RAST.CDS.3105

136. phosphate transporting ATPase (5D01_Kbase.sbml_R_rxn05145_c0)
   ATP [cytosol_0] + H2O [cytosol_0] + Phosphate [extracellular space] -> H plus [cytosol_0] + ADP [cytosol_0] + 2 Phosphate [cytosol_0]
   Note: PROTEIN_ASSOCIATION:(5D01.fsa_assembly.RAST.CDS.3259 or 5D01.fsa_assembly.RAST.CDS.3258 or 5D01.fsa_assembly.RAST.CDS.3256 or (5D01.fsa_assembly.RAST.CDS.4068 or 5D01.fsa_assembly.RAST.CDS.3468) or 5D01.fsa_assembly.RAST.CDS.3257)

137. hydrogenase ubiquinone 8 2 protons periplasm (5D01_Kbase.sbml_R_rxn08734_c0)
   2 H plus [cytosol_0] + H2 [cytosol_0] + Ubiquinone 8 [cytosol_0] -> 2 H plus [extracellular space] + Ubiquinol 8 [cytosol_0]
   Note: PROTEIN_ASSOCIATION:(5D01.fsa_assembly.RAST.CDS.3916 and 5D01.fsa_assembly.RAST.CDS.3320)

138. Transport of dicarboxylates extracellular (5D01_Kbase.sbml_R_rxn05561_c0)
   H plus [extracellular space] + Fumarate [extracellular space] -> H plus [cytosol_0] + Fumarate [cytosol_0]
   Note: PROTEIN_ASSOCIATION:(5D01.fsa_assembly.RAST.CDS.3357 or 5D01.fsa_assembly.RAST.CDS.2480 or 5D01.fsa_assembly.RAST.CDS.3594 or 5D01.fsa_assembly.RAST.CDS.3795 or 5D01.fsa_assembly.RAST.CDS.3088 or 5D01.fsa_assembly.RAST.CDS.3723 or 5D01.fsa_assembly.RAST.CDS.3767 or 5D01.fsa_assembly.RAST.CDS.2394 or 5D01.fsa_assembly.RAST.CDS.88 or 5D01.fsa_assembly.RAST.CDS.3735 or 5D01.fsa_assembly.RAST.CDS.105)

139. formate dehydrogenase quinone 8 2 protons (5D01_Kbase.sbml_R_rxn10114_c0)
   3 H plus [cytosol_0] + Ubiquinone 8 [cytosol_0] + Formate [cytosol_0] -> 2 H plus [extracellular space] + CO2 [cytosol_0] + Ubiquinol 8 [cytosol_0]
   Note: PROTEIN_ASSOCIATION:5D01.fsa_assembly.RAST.CDS.443

140. NADP transhydrogenase periplasm (5D01_Kbase.sbml_R_rxn09295_c0)
   2 H plus [extracellular space] + NADH [cytosol_0] + NADP [cytosol_0] -> 2 H plus [cytosol_0] + NAD [cytosol_0] + NADPH [cytosol_0]
   Note: PROTEIN_ASSOCIATION:(5D01.fsa_assembly.RAST.CDS.383 or 5D01.fsa_assembly.RAST.CDS.382 or 5D01.fsa_assembly.RAST.CDS.382)

141. NADH dehydrogenase ubiquinone 8 35 protons (5D01_Kbase.sbml_R_rxn10122_c0)
   4.5 H plus [cytosol_0] + NADH [cytosol_0] + Ubiquinone 8 [cytosol_0] -> 3.5 H plus [extracellular space] + NAD [cytosol_0] + Ubiquinol 8 [cytosol_0]
   Note: PROTEIN_ASSOCIATION:(5D01.fsa_assembly.RAST.CDS.3511 and 5D01.fsa_assembly.RAST.CDS.3518 and 5D01.fsa_assembly.RAST.CDS.3526 and 5D01.fsa_assembly.RAST.CDS.3515 and 5D01.fsa_assembly.RAST.CDS.3524 and 5D01.fsa_assembly.RAST.CDS.3520 and 5D01.fsa_assembly.RAST.CDS.3510 and 5D01.fsa_assembly.RAST.CDS.3521 and 5D01.fsa_assembly.RAST.CDS.3525 and 5D01.fsa_assembly.RAST.CDS.3527 and 5D01.fsa_assembly.RAST.CDS.3508 and 5D01.fsa_assembly.RAST.CDS.3509 and 5D01.fsa_assembly.RAST.CDS.3528 and 5D01.fsa_assembly.RAST.CDS.3513)

142. F1 ATPase (5D01_Kbase.sbml_R_rxn08173_c0)
   ADP [cytosol_0] + Phosphate [cytosol_0] + 4 H plus [extracellular space] <-> 3 H plus [cytosol_0] + ATP [cytosol_0] + H2O [cytosol_0]
   Note: PROTEIN_ASSOCIATION:((5D01.fsa_assembly.RAST.CDS.3425 and (5D01.fsa_assembly.RAST.CDS.804 or 5D01.fsa_assembly.RAST.CDS.3427) and 5D01.fsa_assembly.RAST.CDS.3426 and 5D01.fsa_assembly.RAST.CDS.3424 and 5D01.fsa_assembly.RAST.CDS.3423 and 5D01.fsa_assembly.RAST.CDS.3422) or (5D01.fsa_assembly.RAST.CDS.807 or 5D01.fsa_assembly.RAST.CDS.808) or 5D01.fsa_assembly.RAST.CDS.806 or 5D01.fsa_assembly.RAST.CDS.805)

143. TRANS RXNBWI 115525cemaizeexpNA plus (5D01_Kbase.sbml_R_rxn05209_c0)
   H plus [cytosol_0] + Na plus [extracellular space] <-> H plus [extracellular space] + Na plus [cytosol_0]
   Note: PROTEIN_ASSOCIATION:((5D01.fsa_assembly.RAST.CDS.3969 or 5D01.fsa_assembly.RAST.CDS.4039 or 5D01.fsa_assembly.RAST.CDS.236) or 5D01.fsa_assembly.RAST.CDS.2118)

144. Nitrate reductase cytochrome c type 2 protons translocated (5D01_Kbase.sbml_R_rxn14427_c0)
   3 H plus [extracellular space] + Nitrate [cytosol_0] + Cytochrome C red [cytosol_0] -> H2O [cytosol_0] + Nitrite [cytosol_0] + Cytochrome C ox [cytosol_0]
   Note: PROTEIN_ASSOCIATION:(5D01.fsa_assembly.RAST.CDS.2586 or 5D01.fsa_assembly.RAST.CDS.2587 or 5D01.fsa_assembly.RAST.CDS.2584 or 5D01.fsa_assembly.RAST.CDS.2585 or 5D01.fsa_assembly.RAST.CDS.189 or 5D01.fsa_assembly.RAST.CDS.2583 or 5D01.fsa_assembly.RAST.CDS.188 or 5D01.fsa_assembly.RAST.CDS.190)

145. Transport of succinate extracellular (5D01_Kbase.sbml_R_rxn05654_c0)
   H plus [extracellular space] + Succinate [extracellular space] <-> H plus [cytosol_0] + Succinate [cytosol_0]
   Note: PROTEIN_ASSOCIATION:(5D01.fsa_assembly.RAST.CDS.2394 or 5D01.fsa_assembly.RAST.CDS.3795 or 5D01.fsa_assembly.RAST.CDS.3088 or 5D01.fsa_assembly.RAST.CDS.3723 or 5D01.fsa_assembly.RAST.CDS.3767 or 5D01.fsa_assembly.RAST.CDS.2480 or 5D01.fsa_assembly.RAST.CDS.3594 or 5D01.fsa_assembly.RAST.CDS.3357 or 5D01.fsa_assembly.RAST.CDS.3735 or 5D01.fsa_assembly.RAST.CDS.105 or 5D01.fsa_assembly.RAST.CDS.88)

146. Nitrate reductase Menaquinol 8 periplasm (5D01_Kbase.sbml_R_rxn09003_c0)
   2 H plus [cytosol_0] + Menaquinol 8 [cytosol_0] + Nitrate [cytosol_0] -> 2 H plus [extracellular space] + H2O [cytosol_0] + Nitrite [cytosol_0] + Menaquinone 8 [cytosol_0]
   Note: PROTEIN_ASSOCIATION:(5D01.fsa_assembly.RAST.CDS.190 or 5D01.fsa_assembly.RAST.CDS.188)

147. TRANS RXN 3ce (5D01_Kbase.sbml_R_rxn05595_c0)
   H plus [extracellular space] + K plus [extracellular space] <-> H plus [cytosol_0] + K plus [cytosol_0]
   Note: PROTEIN_ASSOCIATION:(5D01.fsa_assembly.RAST.CDS.1357 or (5D01.fsa_assembly.RAST.CDS.2678 or 5D01.fsa_assembly.RAST.CDS.1358))

148. Nitrate reductase Ubiquinol 8 periplasm (5D01_Kbase.sbml_R_rxn09001_c0)
   2 H plus [cytosol_0] + Ubiquinol 8 [cytosol_0] + Nitrate [cytosol_0] -> 2 H plus [extracellular space] + H2O [cytosol_0] + Ubiquinone 8 [cytosol_0] + Nitrite [cytosol_0]
   Note: PROTEIN_ASSOCIATION:(5D01.fsa_assembly.RAST.CDS.188 or (5D01.fsa_assembly.RAST.CDS.2584 and 5D01.fsa_assembly.RAST.CDS.2587 and 5D01.fsa_assembly.RAST.CDS.2586 and 5D01.fsa_assembly.RAST.CDS.2585))

149. TRANS RXNBWI 115637cemaizeexpL ALPHA ALANINE (5D01_Kbase.sbml_R_rxn05496_c0)
   H plus [extracellular space] + L Alanine [extracellular space] <-> H plus [cytosol_0] + L Alanine [cytosol_0]
   Note: PROTEIN_ASSOCIATION:5D01.fsa_assembly.RAST.CDS.2409

150. Alanine Sodium symporter (5D01_Kbase.sbml_R_rxn05215_c0)
   Na plus [extracellular space] + L Alanine [extracellular space] <-> L Alanine [cytosol_0] + Na plus [cytosol_0]
   Note: PROTEIN_ASSOCIATION:5D01.fsa_assembly.RAST.CDS.2409

151. Na plus glutamate symport (5D01_Kbase.sbml_R_rxn05298_c0)
   L Glutamate [extracellular space] + Na plus [extracellular space] <-> L Glutamate [cytosol_0] + Na plus [cytosol_0]
   Note: PROTEIN_ASSOCIATION:5D01.fsa_assembly.RAST.CDS.2684

152. TRANS RXNBWI 115637cemaizeexpGLT (5D01_Kbase.sbml_R_rxn05297_c0)
   H plus [extracellular space] + L Glutamate [extracellular space] <-> H plus [cytosol_0] + L Glutamate [cytosol_0]
   Note: PROTEIN_ASSOCIATION:Unknown

153. cytochrome bd oxidase 2 protons translocated (5D01_Kbase.sbml_R_rxn14419_c0)
   4 H plus [cytosol_0] + 0.5 O2 [cytosol_0] + cytochrome bd red [cytosol_0] -> 2 H plus [extracellular space] + H2O [cytosol_0] + cytochrome bd ox [cytosol_0]
   Note: PROTEIN_ASSOCIATION:Unknown

154. TRANS RXN 206ce (5D01_Kbase.sbml_R_rxn05202_c0)
   H plus [extracellular space] + XAN [extracellular space] <-> H plus [cytosol_0] + XAN [cytosol_0]
   Note: PROTEIN_ASSOCIATION:5D01.fsa_assembly.RAST.CDS.1298

155. phosphate ABC transporter permease protein (5D01_Kbase.sbml_R_rxn11268_c0)
   PPi [cytosol_0] + H plus [cytosol_0] -> H plus [extracellular space] + PPi [extracellular space]
   Note: PROTEIN_ASSOCIATION:5D01.fsa_assembly.RAST.CDS.2544

156. D alanine transport via proton symport (5D01_Kbase.sbml_R_rxn05494_c0)
   H plus [extracellular space] + D Alanine [extracellular space] <-> H plus [cytosol_0] + D Alanine [cytosol_0]
   Note: PROTEIN_ASSOCIATION:5D01.fsa_assembly.RAST.CDS.2409

157. cytochrome oxidase bo3 ubiquinol 8 25 protons (5D01_Kbase.sbml_R_rxn10113_c0)
   2.5 H plus [cytosol_0] + Ubiquinol 8 [cytosol_0] + 0.5 O2 [cytosol_0] -> 2.5 H plus [extracellular space] + H2O [cytosol_0] + Ubiquinone 8 [cytosol_0]
   Note: PROTEIN_ASSOCIATION:((5D01.fsa_assembly.RAST.CDS.3320 and 5D01.fsa_assembly.RAST.CDS.3321) or 5D01.fsa_assembly.RAST.CDS.1052 or (5D01.fsa_assembly.RAST.CDS.2963 and (5D01.fsa_assembly.RAST.CDS.2964 or 5D01.fsa_assembly.RAST.CDS.3917)))

158. ZN2t4 (5D01_Kbase.sbml_R_rxn05315_c0)
   H plus [extracellular space] + K plus [extracellular space] + Zn2 plus [cytosol_0] <-> H plus [cytosol_0] + K plus [cytosol_0] + Zn2 plus [extracellular space]
   Note: PROTEIN_ASSOCIATION:(5D01.fsa_assembly.RAST.CDS.3866 or 5D01.fsa_assembly.RAST.CDS.3921)

159. zinc transport via ABC system (5D01_Kbase.sbml_R_rxn05150_c0)
   ATP [cytosol_0] + H2O [cytosol_0] + Zn2 plus [extracellular space] -> H plus [cytosol_0] + ADP [cytosol_0] + Phosphate [cytosol_0] + Zn2 plus [cytosol_0]
   Note: PROTEIN_ASSOCIATION:(5D01.fsa_assembly.RAST.CDS.2072 or (5D01.fsa_assembly.RAST.CDS.3408 or 5D01.fsa_assembly.RAST.CDS.2074) or 5D01.fsa_assembly.RAST.CDS.2071)

160. Inorganic phosphate transporter (5D01_Kbase.sbml_R_rxn05312_c0)
   H plus [cytosol_0] + Phosphate [cytosol_0] -> H plus [extracellular space] + Phosphate [extracellular space]
   Note: PROTEIN_ASSOCIATION:5D01.fsa_assembly.RAST.CDS.2544

161. cadminum transport out via antiport (5D01_Kbase.sbml_R_rxn05517_c0)
   H plus [extracellular space] + Cd2 plus [cytosol_0] + K plus [extracellular space] <-> H plus [cytosol_0] + Cd2 plus [extracellular space] + K plus [cytosol_0]
   Note: PROTEIN_ASSOCIATION:(5D01.fsa_assembly.RAST.CDS.3921 or 5D01.fsa_assembly.RAST.CDS.3866)

162. cytochrome oxidase bd menaquinol 8 2 protons periplasm (5D01_Kbase.sbml_R_rxn08287_c0)
   2 H plus [cytosol_0] + 0.5 O2 [cytosol_0] + Menaquinol 8 [cytosol_0] -> 2 H plus [extracellular space] + H2O [cytosol_0] + Menaquinone 8 [cytosol_0]
   Note: PROTEIN_ASSOCIATION:((5D01.fsa_assembly.RAST.CDS.3917 or 5D01.fsa_assembly.RAST.CDS.2964) or 5D01.fsa_assembly.RAST.CDS.3320 or 5D01.fsa_assembly.RAST.CDS.2963 or 5D01.fsa_assembly.RAST.CDS.3321 or 5D01.fsa_assembly.RAST.CDS.1052)

163. sulfate transport in via proton symport (5D01_Kbase.sbml_R_rxn05651_c0)
   H plus [extracellular space] + Sulfate [extracellular space] <-> H plus [cytosol_0] + Sulfate [cytosol_0]
   Note: PROTEIN_ASSOCIATION:(5D01.fsa_assembly.RAST.CDS.583 or 5D01.fsa_assembly.RAST.CDS.1092 or 5D01.fsa_assembly.RAST.CDS.305)

164. cytochrome c oxidase H plus e 2 (5D01_Kbase.sbml_R_rxn10043_c0)
   6 H plus [cytosol_0] + 0.5 O2 [cytosol_0] + 2 Cytochrome c2 plus [cytosol_0] -> 4 H plus [extracellular space] + H2O [cytosol_0] + 2 Cytochrome c3 plus [cytosol_0]
   Note: PROTEIN_ASSOCIATION:(5D01.fsa_assembly.RAST.CDS.288 and 5D01.fsa_assembly.RAST.CDS.4119 and 5D01.fsa_assembly.RAST.CDS.292)

165. TRANS RXN 99cp (5D01_Kbase.sbml_R_rxn08213_c0)
   H plus [extracellular space] + Choline [extracellular space] <-> H plus [cytosol_0] + Choline [cytosol_0]
   Note: PROTEIN_ASSOCIATION:(5D01.fsa_assembly.RAST.CDS.514 or 5D01.fsa_assembly.RAST.CDS.2763)

166. Uracil permease (5D01_Kbase.sbml_R_rxn05197_c0)
   H plus [extracellular space] + Uracil [extracellular space] <-> H plus [cytosol_0] + Uracil [cytosol_0]
   Note: PROTEIN_ASSOCIATION:5D01.fsa_assembly.RAST.CDS.1298

167. L lysine transport out via proton antiport reversible (5D01_Kbase.sbml_R_rxn05305_c0)
   H plus [extracellular space] + L Lysine [cytosol_0] <-> H plus [cytosol_0] + L Lysine [extracellular space]
   Note: PROTEIN_ASSOCIATION:(5D01.fsa_assembly.RAST.CDS.302 or 5D01.fsa_assembly.RAST.CDS.609)

168. ATP phosphohydrolase polar amino acid importing (5D01_Kbase.sbml_R_rxn05151_c0)
   ATP [cytosol_0] + H2O [cytosol_0] + L Lysine [extracellular space] -> H plus [cytosol_0] + ADP [cytosol_0] + Phosphate [cytosol_0] + L Lysine [cytosol_0]
   Note: PROTEIN_ASSOCIATION:(5D01.fsa_assembly.RAST.CDS.3677 or 5D01.fsa_assembly.RAST.CDS.3680)

169. TRANS RXNBWI 115637cemaizeexpMET (5D01_Kbase.sbml_R_rxn09672_c0)
   H plus [extracellular space] + L Methionine [extracellular space] <-> H plus [cytosol_0] + L Methionine [cytosol_0]
   Note: PROTEIN_ASSOCIATION:Unknown

170. riboflavin transport in via proton symport (5D01_Kbase.sbml_R_rxn05645_c0)
   H plus [extracellular space] + Riboflavin [extracellular space] <-> H plus [cytosol_0] + Riboflavin [cytosol_0]
   Note: PROTEIN_ASSOCIATION:Unknown

171. TRANS RXNBWI 115637cemaizeexpGLN (5D01_Kbase.sbml_R_rxn09678_c0)
   H plus [extracellular space] + L Glutamine [extracellular space] <-> H plus [cytosol_0] + L Glutamine [cytosol_0]
   Note: PROTEIN_ASSOCIATION:Unknown

172. TRANS RXNBWI 115637cemaizeexpVAL (5D01_Kbase.sbml_R_rxn05669_c0)
   H plus [extracellular space] + L Valine [extracellular space] <-> H plus [cytosol_0] + L Valine [cytosol_0]
   Note: PROTEIN_ASSOCIATION:Unknown

173. folate transport via proton simport (5D01_Kbase.sbml_R_rxn05255_c0)
   H plus [extracellular space] + Folate [extracellular space] <-> H plus [cytosol_0] + Folate [cytosol_0]
   Note: PROTEIN_ASSOCIATION:Unknown

174. S adenosylmethionine permease SAM3 (5D01_Kbase.sbml_R_rxn09696_c0)
   H plus [extracellular space] + S Adenosyl L methionine [extracellular space] <-> H plus [cytosol_0] + S Adenosyl L methionine [cytosol_0]
   Note: PROTEIN_ASSOCIATION:Unknown

175. spermidine transport in via proton antiport (5D01_Kbase.sbml_R_rxn05652_c0)
   H plus [extracellular space] + Spermidine [cytosol_0] <-> H plus [cytosol_0] + Spermidine [extracellular space]
   Note: PROTEIN_ASSOCIATION:Unknown

176. Biotin uptake (5D01_Kbase.sbml_R_rxn09693_c0)
   H plus [extracellular space] + BIOT [extracellular space] <-> H plus [cytosol_0] + BIOT [cytosol_0]
   Note: PROTEIN_ASSOCIATION:Unknown

177. TRANS RXNBWI 115637cemaizeexpGLY (5D01_Kbase.sbml_R_rxn05582_c0)
   H plus [extracellular space] + Glycine [extracellular space] <-> H plus [cytosol_0] + Glycine [cytosol_0]
   Note: PROTEIN_ASSOCIATION:Unknown